Butirosin and neomycin biosynthesis in Listeria monocytogenes serotype 1/2a str. 10-4754
Subsystem of 1196167.3 (emmamglass/PATHGENN), a genome-scale metabolic model of Listeria monocytogenes serotype 1/2a str. 10-4754. It holds 3 reactions and 5 genes.
The model file names no subsystems; reactions are grouped by the subsystem or pathway that their identifiers have in BiGG, VMH, KEGG or MetaCyc, so a group may be only a fragment of its pathway.
Gene identifiers with a prefix, such as lmr:LMR479A_0316, appear to be sequence matches in KEGG and can belong to other species.

1. R08911 (rxn15865_c), EC 5.1.3.-
   Butirosin B <-> Butirosin A  (cytosol)
   Genes: ag:BAE07069

2. FMN reductase (rxn13939_c), EC 1.5.1.-, 1.5.1.29, 1.5.1.38
   FMN + NADPH + H+ <-> FMNH2 + NADP  (cytosol)
   Genes: lmr:LMR479A_0316 or lmt:LMRG_01492 or lmo:lmo0936 or lmn:LM5578_2314

3. FMNH2:NAD+ oxidoreductase (rxn03974_c), EC 1.5.1.-, 1.5.1.29, 1.5.1.39
   NAD + FMNH2 <-> NADH + FMN + H+  (cytosol)
   Genes: lmn:LM5578_2314